Terpenoid backbone biosynthesis in Komagataeibacter medellinensis NBRC 3288
Subsystem of KBase model GCF_000182745.2, a genome-scale metabolic model of Komagataeibacter medellinensis NBRC 3288. It holds 12 reactions and 6 genes.
The model file names no subsystems; reactions are grouped by the subsystem or pathway that their identifiers have in BiGG, VMH, KEGG or MetaCyc, so a group may be only a fragment of its pathway.

- NADPH + H+ + 1-Hydroxy-2-methyl-2-butenyl 4-diphosphate => H2O + NADP + DMAPP in the cytosol. dimethyallyl diphosphate:NADP+ oxidoreductase (EC 1.17.1.2), encoded by GLX_RS04910.
- Isopentenyldiphosphate + DMAPP => PPi + H+ + Geranyldiphosphate in the cytosol. Dimethylallyl-diphosphate:isopentenyl-diphosphate (EC 2.5.1.1), encoded by GLX_RS03450.
- Isopentenyldiphosphate + Geranyldiphosphate => PPi + H+ + Farnesyldiphosphate in the cytosol. Geranyl-diphosphate:isopentenyl-diphosphate geranyltrans-transferase (EC 2.5.1.10), encoded by GLX_RS03450.
- 8 Isopentenyldiphosphate + Farnesyldiphosphate <=> 8 PPi + 8 H+ + Bactoprenyl diphosphate in the cytosol. Undecaprenyl diphosphate synthase (EC 2.5.1.31), encoded by GLX_RS13330.
- 3 Isopentenyldiphosphate + Farnesyldiphosphate => 3 PPi + 3 H+ + all-trans-Hexaprenyl diphosphate in the cytosol. (2E,6E)-farnesyl-diphosphate:isopentenyl-diphosphate farnesyltranstransferase (adding 3 isopentenyl units) (EC 2.5.1.83), no gene assigned.
- NADP + 2-C-methyl-D-erythritol4-phosphate <=> NADPH + H+ + 1-deoxy-D-xylulose5-phosphate in the cytosol. 1-Deoxy-D-xylulose-5-phosphate isomeroreductase (EC 1.1.1.267), encoded by GLX_RS13340.
- NADH + H+ + 1-Hydroxy-2-methyl-2-butenyl 4-diphosphate => H2O + NAD + DMAPP in the cytosol. 1-hydroxy-2-methyl-2-(E)-butenyl 4-diphosphate reductase (dmpp) (EC 1.17.1.2), encoded by GLX_RS04910.
- NADH + H+ + 1-Hydroxy-2-methyl-2-butenyl 4-diphosphate => H2O + NAD + Isopentenyldiphosphate in the cytosol. isopentenyl-diphosphate:NAD+ oxidoreductase (EC 1.17.1.2), encoded by GLX_RS04910.
- CTP + 2-C-methyl-D-erythritol4-phosphate <=> PPi + 4--cytidine5-diphospho-2-C-methyl-D-erythritol in the cytosol. CTP: 2-C-Methyl-D-erythritol 4-phosphate cytidylyltransferase (EC 2.7.7.60), encoded by GLX_RS12865.
- ATP + 4--cytidine5-diphospho-2-C-methyl-D-erythritol <=> ADP + H+ + 2-phospho-4--cytidine5-diphospho-2-C-methyl-D-erythritol in the cytosol. ATP:4-(Cytidine 5'-diphospho)-2-C-methyl-D-erythritol 2-phosphotransferase (EC 2.7.1.148), encoded by GLX_RS07270.
- 2-phospho-4--cytidine5-diphospho-2-C-methyl-D-erythritol <=> CMP + 2-C-methyl-D-erythritol2-4-cyclodiphosphate in the cytosol. 2-Phospho-4-(cytidine 5'-diphospho)-2-C-methyl-D-erythritol CMP-lyase (cyclizing) (EC 4.6.1.12), encoded by GLX_RS12865.
- NADPH + H+ + 1-Hydroxy-2-methyl-2-butenyl 4-diphosphate => H2O + NADP + Isopentenyldiphosphate in the cytosol. isopentenyl-diphosphate:NAD(P)+ oxidoreductase (EC 1.17.1.2), encoded by GLX_RS04910.

Genes: GLX_RS04910, GLX_RS13340, GLX_RS12865, GLX_RS07270, GLX_RS03450, GLX_RS13330